The Consensus Genome-Scale Metabolic Model of Yeast (hongzhonglu/digital_cell_course): Lysine metabolism
Organism: Saccharomyces cerevisiae S288C
8 reactions and 13 genes.

1. 2-aminoadipate transaminase, EC 2.6.1.39, 2.6.1.57, 2.6.1.7
   2-oxoadipic acid + L-glutamate ⇌ 2-oxoglutarate + L-2-aminoadipate  (cytoplasm)
   Genes: YER152C or ARO8 or BNA3
   Evidence: PMID 10714900, 19342587

2. L-aminoadipate-semialdehyde dehydrogenase (NADPH), EC 1.2.1.31, 1.2.1.95, 2.7.8.7
   ATP + H+ + L-2-aminoadipate + NADPH → AMP + diphosphate + L-allysine + NADP(+)  (cytoplasm)
   Genes: LYS2 and LYS5
   Evidence: PMID 3928261

3. saccharopine dehydrogenase (NADP, L-glutamate forming), EC 1.5.1.10
   H+ + L-allysine + L-glutamate + NADPH → H2O + L-saccharopine + NADP(+)  (cytoplasm)
   Genes: LYS9
   Evidence: PMID 3123231

4. saccharopine dehydrogenase (NAD, L-lysine forming), EC 1.5.1.7
   H2O + L-saccharopine + NAD → 2-oxoglutarate + H+ + L-lysine + NADH  (cytoplasm)
   Genes: LYS1
   Evidence: PMID 3928261

5. 2-methylcitrate dehydratase, EC 4.2.1.36
   homocitrate ⇌ but-1-ene-1,2,4-tricarboxylic acid + H2O  (mitochondrion)
   Genes: LYS4
   Evidence: PMID 5908136
   Note: MetaNetX ID curated (PR #220)

6. homoacontinate hydratase, EC 4.2.1.36
   but-1-ene-1,2,4-tricarboxylic acid + H2O ⇌ homoisocitrate  (mitochondrion)
   Genes: ACO2 or LYS4
   Evidence: PMID 2507177

7. homoisocitrate dehydrogenase, EC 1.1.1.87
   homoisocitrate + NAD → 2-oxoadipic acid + CO2 + NADH  (mitochondrion)
   Genes: LYS12
   Evidence: PMID 10714900
   Note: model.S(606,430) curated (PR #222)

8. S-Adenosyl-L-methionine:histone-L-lysine N6-methyltransferase, EC 2.1.1.43
   S-adenosyl-L-methionine + L-lysine-[histone] ⇌ H+ + S-adenosyl-L-homocysteine + N6-methyl-L-lysine-[histone]  (nucleus)
   Genes: SET1 or DOT1 or SET2
   Note: added after new annotation (PR #142)